One subsystem of KBase model GCF_000196395.1, a genome-scale metabolic model of Aeromonas salmonicida subsp. salmonicida A449: 9 reactions and 8 genes.
The model file names no subsystems; reactions are grouped by the subsystem or pathway that their identifiers have in BiGG, VMH, KEGG or MetaCyc, so a group may be only a fragment of its pathway.

- D-Ribulose5-phosphate → Formate + H+ + 3-4-dihydroxy-2-butanone4-phosphate in the cytosol. D-ribulose 5-phosphate formate-lyase (L-3,4-dihydroxybutan-2-one 4-phosphate-forming) (EC 4.1.99.12), encoded by ASA_RS05000 and ASA_RS08860 and ASA_RS06560.
- 4--1-D-Ribitylamino-5-aminouracil + 3-4-dihydroxy-2-butanone4-phosphate ⇌ 2 H2O + Phosphate + H+ + 6-7-Dimethyl-8--1-D-ribityllumazine in the cytosol. 5-amino-6-(D-ribitylamino)uracil butanedionetransferase (EC 2.5.1.78), encoded by ASA_RS05005.
- H+ + 2 6-7-Dimethyl-8--1-D-ribityllumazine → Riboflavin + 4--1-D-Ribitylamino-5-aminouracil in the cytosol. 6,7-Dimethyl-8-(1-D-ribityl)lumazine:6,7-dimethyl-8-(1-D-ribityl)lumazine 2,3-butanediyltransferase (EC 2.5.1.9), encoded by ASA_RS10905 and ASA_RS04995.
- ATP + Riboflavin ⇌ ADP + FMN + H+ in the cytosol. ATP:riboflavin 5'-phosphotransferase (EC 2.7.1.26), encoded by ASA_RS03515.
- ATP + FMN → PPi + FAD in the cytosol. ATP:FMN adenylyltransferase (EC 2.7.7.2), encoded by ASA_RS03515.
- 3 H2O + GTP → PPi + Formate + 3 H+ + 2,5-Diamino-6-(5'-phosphoribosylamino)-4-pyrimidineone in the cytosol. GTP 7,8-8,9-dihydrolase (diphosphate-forming) (EC 3.5.4.25), encoded by ASA_RS05000 and ASA_RS08860.
- H2O + H+ + 2,5-Diamino-6-(5'-phosphoribosylamino)-4-pyrimidineone → NH3 + 5-Amino-6--5-phosphoribosylaminouracil in the cytosol. 2,5-Diamino-6-hydroxy-4-(5-phosphoribosylamino)-pyrimidine 2-aminohydrolase (EC 3.5.4.26), encoded by ASA_RS04990.
- NADP + 5-Amino-6--5-phosphoribitylaminouracil ⇌ NADPH + H+ + 5-Amino-6--5-phosphoribosylaminouracil in the cytosol. 5-amino-6-(5-phosphoribitylamino)uracil:NADP+ 1'-oxidoreductase (EC 1.1.1.193), encoded by ASA_RS04990.
- H2O + 5-Amino-6--5-phosphoribitylaminouracil → Phosphate + 4--1-D-Ribitylamino-5-aminouracil in the cytosol. pyrimidine phosphatase (EC 3.1.3.-, 3.1.3.104), no gene assigned.

Subsystem: Riboflavin metabolism